Pathway: Xylene degradation - Mycobacterium tuberculosis CCDC5079
KEGG pathway mte00622
Organism: Mycobacterium tuberculosis CCDC5079 (Prokaryotes > Bacteria > Actinomycetota > Mycobacterium)
Genes are placed on KEGG's reference pathway by orthology. The organism may not use every step.
Class: Metabolism > Xenobiotics biodegradation and metabolism

[Reactions]
2-Hydroxy-2,4-pentadienoate => 4-Hydroxy-2-oxopentanoate. 2-Hydroxy-2,4-pentadienoate + H2O <=> 4-Hydroxy-2-oxopentanoate (R02601, EC 4.2.1.80). Catalysed by 2-keto-4-pentenoate hydratase: CCDC5079_3277.
4-Hydroxy-2-oxopentanoate => Pyruvate + Acetaldehyde. Acetaldehyde + Pyruvate <=> 4-Hydroxy-2-oxopentanoate (R00750, EC 4.1.3.39). Catalysed by 4-hydroxy 2-oxovalerate aldolase: CCDC5079_3211, CCDC5079_3275.
Acetaldehyde <=> Acetyl-CoA. Acetaldehyde + CoA + NAD+ <=> Acetyl-CoA + NADH + H+ (R00228, EC 1.2.1.10). Catalysed by acetaldehyde dehydrogenase: CCDC5079_3276.
